PWY2 in Enterobacter hormaechei
Subsystem of Enterobacter-Hormaechei (paromita98/RECONSTRUCTION-OF-GENOME-SCALE-METABOLIC-MODEL), a genome-scale metabolic model of Enterobacter hormaechei. It holds 4 reactions and 1 gene.

1. hydrogen-peroxide:hydrogen-peroxide oxidoreductase, EC 1.11.1.6, 1.11.1.21
   2 H2O2 → 2 H2O + O2  (cytosol)
   Genes: NZ_CP035385_1_1932781_1930724

2. methanol:hydrogen-peroxide oxidoreductase, EC 1.11.1.6, 1.11.1.21
   H2O2 + Methanol → 2 H2O + Formaldehyde  (cytosol)
   Genes: NZ_CP035385_1_1932781_1930724

3. Hydorogen-peroxide:hydrogen-peroxide oxidoreductase, EC 1.11.1.6
   3 O2 + 2 3-Hydroxyanthranilate → 3 H2O2 + Cinnavalininate  (cytosol)
   Genes: NZ_CP035385_1_1932781_1930724

4. Hydorogen-peroxide:hydrogen-peroxide oxidoreductase, EC 1.11.1.6, 1.11.1.21
   4 O2 + 2 3-Hydroxyanthranilate → 2 H+ + 2 H2O2 + 2 O2- + Cinnavalininate  (cytosol)
   Genes: NZ_CP035385_1_1932781_1930724